28129.57 (emmamglass/ProbioticsAndWomensHealth): Pantothenate and CoA biosynthesis
Organism: Prevotella denticola
10 reactions and 8 genes.
The model file names no subsystems; reactions are grouped by the subsystem or pathway that their identifiers have in BiGG, VMH, KEGG or MetaCyc, so a group may be only a fragment of its pathway.
The model names genes by KEGG entries, such as hyp:A0257_21400. These are probably homologs, not this organism's own genes.

1. (R)-Pantoate:NADP+ 2-oxidoreductase (rxn37906_c), EC 1.1.1.169
   Pantoate + NADP <-> 2-Dehydropantoate + NADPH + H+  (cytosol)
   Genes: hyp:A0257_21400

2. 3-CH3-2-OXOBUTANOATE-OH-CH3-XFER-RXN (rxn30578_c), EC 2.1.2.11
   H2O + 3-Methyl-2-oxobutanoate + 5-10-Methylenetetrahydrofolate <-> Tetrahydrofolate + 2-Dehydropantoate  (cytosol)
   Genes: pdn:HMPREF9137_2376

3. CoA:apo-[acyl-carrier-protein] pantetheinephosphotransferase (rxn06023_c), EC 2.7.8.-, 2.7.8.7
   apo-ACP + CoA <-> Adenosine 3-5-bisphosphate + ACP  (cytosol)
   Genes: pdn:HMPREF9137_1418

4. ATP:pantothenate 4'-phosphotransferase (rxn02128_c), EC 2.7.1.33, 2.7.1.34
   Pantetheine + ATP <-> Phosphopantetheine + ADP + H+  (cytosol)
   Genes: pdn:HMPREF9137_0196

5. Pantetheine-Phosphate Adenylyltransferase (rxn32643_c), EC 2.7.7.3
   Phosphopantetheine + ATP -> PPi + Dephospho-CoA  (cytosol)
   Genes: pdn:HMPREF9137_0633

6. Dephospho-Coa Kinase (rxn33067_c), EC 2.7.1.24
   Dephospho-CoA + ATP -> ADP + CoA + H+  (cytosol)
   Genes: pdt:Prede_1602 or pdn:HMPREF9137_1682

7. ATP:pantothenate 4'-phosphotransferase (rxn12510_c), EC 2.7.1.33
   PAN + ATP <-> 4-phosphopantothenate + ADP + H+  (cytosol)
   Genes: pdn:HMPREF9137_0196

8. (R)-4'-Phosphopantothenate:L-Cysteine Ligase (rxn09177_c), EC 6.3.2.5
   4-phosphopantothenate + CTP + L-Cysteine -> PPi + CMP + 2 H+ + (R)-4'-Phosphopantothenoyl-L-cysteine  (cytosol)
   Genes: pdn:HMPREF9137_1269

9. ATP:pantothenate 4'-phosphotransferase (rxn03047_c), EC 2.7.1.33
   N-Pantothenoylcysteine + ATP <-> (R)-4'-Phosphopantothenoyl-L-cysteine + ADP + H+  (cytosol)
   Genes: pdn:HMPREF9137_0196

10. N-[(R)-4'-Phosphopantothenoyl]-L-cysteine carboxy-lyase (rxn02341_c), EC 4.1.1.36
   (R)-4'-Phosphopantothenoyl-L-cysteine + H+ -> CO2 + Phosphopantetheine  (cytosol)
   Genes: pdn:HMPREF9137_1269

Genes: hyp:A0257_21400, pdn:HMPREF9137_1418, pdt:Prede_1602, pdn:HMPREF9137_1682, pdn:HMPREF9137_0633, pdn:HMPREF9137_0196, pdn:HMPREF9137_2376, pdn:HMPREF9137_1269